One subsystem of SRR22360817_bin.27 (ParkinsonLab/Chicken_microbiome), a genome-scale metabolic model of an organism or community that the file does not name: 7 reactions and 1 gene.

- 2-Oxoglutarate + L-Aspartate <=> L-Glutamate + Oxaloacetate in the cytosol. L-Aspartate:2-oxoglutarate aminotransferase (EC 2.6.1.1), encoded by k141_52653_1279_155.
- 2-Oxoglutarate + L-Phenylalanine <=> L-Glutamate + Phenylpyruvate in the cytosol. L-Phenylalanine:2-oxoglutarate aminotransferase (EC 2.6.1.1, 2.6.1.57, 2.6.1.27), encoded by k141_52653_1279_155.
- 2-Oxoglutarate + L-Tyrosine <=> L-Glutamate + p-hydroxyphenylpyruvate in the cytosol. L-Tyrosine:2-oxoglutarate aminotransferase (EC 2.6.1.1), encoded by k141_52653_1279_155.
- 2-Oxoglutarate + L-Cysteine <=> L-Glutamate + Mercaptopyruvate in the cytosol. L-Cysteine:2-oxoglutarate aminotransferase (EC 2.6.1.1), encoded by k141_52653_1279_155.
- 2-Oxoglutarate + L-Cysteate <=> L-Glutamate + 3-Sulfopyruvate in the cytosol. L-Cysteate:2-oxoglutarate aminotransferase (EC 2.6.1.1), encoded by k141_52653_1279_155.
- 2-Oxoglutarate + 3-Sulfinoalanine <=> L-Glutamate + 3-Sulfinopyruvate in the cytosol. 3-Sulfino-L-alanine:2-oxoglutarate aminotransferase (EC 2.6.1.1), encoded by k141_52653_1279_155.
- 2-Oxoglutarate + (2S,4R)-2-amino-4-hydroxypentanedioate <=> L-Glutamate + (2R)-2-hydroxy-4-oxopentanedioate in the cytosol. L-erythro-4-Hydroxyglutamate:2-oxoglutarate aminotransferase (EC 2.6.1.1), encoded by k141_52653_1279_155.

Subsystem: (R)-cysteate degradation